One subsystem of Lactobacillus plantarum strain P14 (Tjmoutinho/Lactobacillus), a genome-scale metabolic model of Lactiplantibacillus plantarum: 6 reactions and 6 genes.
The model file names no subsystems; reactions are grouped by the subsystem or pathway that their identifiers have in BiGG, VMH, KEGG or MetaCyc, so a group may be only a fragment of its pathway.

1. chenodeoxycholoyltaurine amidohydrolase, EC 3.5.1.24, 3.5.1.74
   H2O + Taurochenodeoxycholate <=> Taurine + Chenodiol  (cytosol)
   Genes: 1590_._351_._peg_._1188 or 1590_._351_._peg_._627

2. Taurocholate amidohydrolase, EC 3.5.1.24
   H2O + Taurocholate <=> Taurine + Cholate  (cytosol)
   Genes: 1590_._351_._peg_._1188 or 1590_._351_._peg_._627

3. Glycocholate amidohydrolase, EC 3.5.1.24
   H2O + Glycocholate <=> Glycine + Cholate  (cytosol)
   Genes: 1590_._351_._peg_._1188 or 1590_._351_._peg_._627

4. Glycochenodeoxycholate amidohydrolase, EC 3.5.1.24
   H2O + Glycochenodeoxycholate <=> Glycine + Chenodiol  (cytosol)
   Genes: 1590_._351_._peg_._1188 or 1590_._351_._peg_._627

5. 3alpha,7alpha,12alpha-trihydroxy-5beta-cholanoyl-CoA:propanoyl-CoA C-acyltransferase, EC 2.3.1.176
   Propionyl-CoA + Choloyl-CoA <=> CoA + 3alpha,7alpha,12alpha-Trihydroxy-5beta-24-oxocholestanoyl-CoA  (cytosol)
   Genes: 1590_._351_._peg_._1861 or 1590_._351_._peg_._1940 or 1590_._351_._peg_._2208 or 1590_._351_._peg_._584

6. Propanoyl-CoA:acetyl-CoA C-acyltransferase, EC 2.3.1.176
   Propionyl-CoA + Chenodeoxycholoyl-CoA <=> CoA + 3alpha,7alpha-Dihydroxy-5beta-24-oxocholestanoyl-CoA  (cytosol)
   Genes: 1590_._351_._peg_._1861 or 1590_._351_._peg_._1940 or 1590_._351_._peg_._2208 or 1590_._351_._peg_._584

Genes: 1590_._351_._peg_._1188, 1590_._351_._peg_._627, 1590_._351_._peg_._1861, 1590_._351_._peg_._1940, 1590_._351_._peg_._2208, 1590_._351_._peg_._584

Subsystem: Primary bile acid biosynthesis